Citric Acid Cycle in an organism or community that the file does not name
Subsystem of CS_La_W_Cu_mxalafor_bd_faeii_unbd (mkulyashov/20ZR_CS_GSM_model_mSystems), a genome-scale metabolic model of an organism or community that the file does not name. It holds 6 reactions and 12 genes.
The model file names no subsystems; reactions are grouped by the subsystem or pathway that their identifiers have in BiGG, VMH, KEGG or MetaCyc, so a group may be only a fragment of its pathway.

1. fumarate reductase (nadh) (FRD), EC 1.3.5.1
   NAD+ + succinate → H+ + NADH + fumarate  (cytosol)
   Genes: MEALZ_2679 and MEALZ_2680 and MEALZ_2682

2. fumarate hydratase (FUM), EC 4.2.1.2
   H2O + fumarate → (S)-malate  (cytosol)
   Genes: MEALZ_0281 or MEALZ_1827

3. malate dehydrogenase (MDH), EC 1.1.1.299, 1.1.1.37
   NAD+ + (S)-malate → H+ + NADH + oxaloacetate  (cytosol)
   Genes: MEALZ_3220 or MEALZ_0534

4. citrate synthase (CS), EC 2.3.3.1, 2.3.3.16, 2.3.3.3
   H2O + acetyl-CoA + oxaloacetate → H+ + CoA + citrate  (cytosol)
   Genes: MEALZ_1360 or MEALZ_3024

5. succinyl-coa synthetase (adp-forming) (SUCOAS), EC 6.2.1.5
   ATP + CoA + succinate → ADP + phosphate + succinyl-CoA  (cytosol)
   Genes: MEALZ_3290 and MEALZ_3291

6. isocitrate dehydrogenase nadp (ICDHyr), EC 1.1.1.42
   NADP+ + D-threo-isocitrate → CO2 + NADPH + 2-oxoglutarate  (cytosol)
   Genes: MEALZ_3844